Pathway: Metabolic pathways - Pseudomonas rhodesiae (part 9 of 9)
KEGG pathway prx01100
Organism: Pseudomonas rhodesiae (Prokaryotes > Bacteria > other Gammaproteobacteria > Pseudomonas)
Derived from the reference map by orthology, which does not show that the pathway is active here.

Further reactions:
- R-S-Glutathione <=> R-S-Cysteinylglycine. R-S-Glutathione + H2O <=> R-S-Cysteinylglycine + L-Glutamate (R03916, EC 2.3.2.2). Catalysed by gamma-glutamyltranspeptidase / glutathione hydrolase: ggt, HRH33_17770.
- R-S-Cysteinylglycine <=> S-Substituted L-cysteine. R-S-Cysteinylglycine + H2O <=> S-Substituted L-cysteine + Glycine (R04951, EC 3.4.11.1, 3.4.11.2). Catalysed by leucyl aminopeptidase: HRH33_06115; aminopeptidase N: pepN.
- Glutathione disulfide <=> Glutathione. 2 Glutathione + NADP+ <=> Glutathione disulfide + NADPH + H+ (R00115, EC 1.8.1.7). Catalysed by glutathione reductase (NADPH): gorA (HRH33_14255).
- Glutathione <=> 5-Oxoproline + Cys-Gly. Glutathione <=> Cys-Gly + 5-Oxoproline (R11861, EC 4.3.2.7). Catalysed by glutathione-specific gamma-glutamylcyclotransferase: HRH33_25990.
- Glutathione disulfide <=> Glutathione. Hydrogen peroxide + 2 Glutathione <=> Glutathione disulfide + 2 H2O (R00274, EC 1.11.1.9). Catalysed by glutathione peroxidase: HRH33_09545, HRH33_19470, HRH33_22530.
- L-Fuculose 1-phosphate <=> Glycerone phosphate. L-Fuculose 1-phosphate <=> Glycerone phosphate + (S)-Lactaldehyde (R02262, EC 4.1.2.17). Catalysed by L-fuculose-phosphate aldolase: HRH33_07810.
- Nitroalkane <=> Nitrite. Ethylnitronate + Oxygen + Reduced FMN <=> Acetaldehyde + Nitrite + FMN + H2O (R00025, EC 1.13.12.16). Catalysed by nitronate monooxygenase: HRH33_14315, HRH33_24315.
- Peptide <=> L-Proline. Peptide + H2O <=> L-Proline + Peptide (R00135, EC 3.4.11.5). Catalysed by proline iminopeptidase: pip (HRH33_02755), HRH33_08960.
- 4-Carboxy-4-hydroxy-2-oxoadipate <=> Oxaloacetate. 4-Carboxy-4-hydroxy-2-oxoadipate <=> Oxaloacetate + Pyruvate (R00350, EC 4.1.3.17). Catalysed by 4-hydroxy-4-methyl-2-oxoglutarate aldolase: HRH33_17840.
- 4-Hydroxy-2-oxoglutarate <=> Glyoxylate. 4-Hydroxy-2-oxoglutarate <=> Pyruvate + Glyoxylate (R00470, EC 4.1.3.42). Catalysed by 2-dehydro-3-deoxyphosphogluconate aldolase / (4S)-4-hydroxy-2-oxoglutarate aldolase: HRH33_21125.
- L-Asparagine <=> L-Aspartate. L-Asparagine + H2O <=> L-Aspartate + Ammonia (R00485, EC 3.5.1.1, 3.5.1.38). Catalysed by L-asparaginase: HRH33_00505; glutamin-(asparagin-)ase: HRH33_18005.
- Nitrile <=> Ammonia. Nitrile + 2 H2O <=> Carboxylate + Ammonia (R00540, EC 3.5.5.1). Catalysed by nitrilase: HRH33_12370.
- L-Asparagine <=> L-Aspartate. ATP + L-Aspartate + L-Glutamine + H2O <=> AMP + Diphosphate + L-Asparagine + L-Glutamate (R00578, EC 6.3.5.4). Catalysed by asparagine synthase (glutamine-hydrolysing): HRH33_18695.
- ITP <=> IMP. ITP + H2O <=> IMP + Diphosphate (R00720, EC 3.6.1.66). Catalysed by XTP/dITP diphosphohydrolase: rdgB; nucleoside triphosphate diphosphatase: mazG.
- ITP <=> IDP. ATP + IDP <=> ADP + ITP (R00722, EC 2.7.4.6). Catalysed by nucleoside-diphosphate kinase: ndk.
- Ethanol <=> Acetaldehyde. Ethanol + NADP+ <=> Acetaldehyde + NADPH + H+ (R00746, EC 1.1.1.2). Catalysed by alcohol dehydrogenase (NADP+): HRH33_11430, HRH33_20420.
- Ethanol <=> Acetaldehyde. Ethanol + NAD+ <=> Acetaldehyde + NADH + H+ (R00754, EC 1.1.1.1). Catalysed by S-(hydroxymethyl)glutathione dehydrogenase / alcohol dehydrogenase: HRH33_07280; alcohol dehydrogenase: yiaY.
- Mannitol <=> D-Fructose. Mannitol + NAD+ <=> D-Fructose + NADH + H+ (R00868, EC 1.1.1.67). Catalysed by mannitol 2-dehydrogenase: HRH33_12515.
- D-Sorbitol <=> D-Fructose. D-Sorbitol + NAD+ <=> D-Fructose + NADH + H+ (R00875, EC 1.1.1.-). Catalysed by galactitol 2-dehydrogenase / sorbitol dehydrogenase: HRH33_11685.
- D-Ribose <=> D-Ribose 5-phosphate. ATP + D-Ribose <=> ADP + D-Ribose 5-phosphate (R01051, EC 2.7.1.15). Catalysed by ribokinase: rbsK (HRH33_17980).
- ADP-ribose <=> D-Ribose 5-phosphate. ADP-ribose + H2O <=> AMP + D-Ribose 5-phosphate (R01054, EC 3.6.1.13, 3.6.1.-). Catalysed by ADP-ribose diphosphatase: HRH33_03380; ADP compounds hydrolase: nudE (HRH33_02285).
- O-Acetyl-L-homoserine <=> L-Homocysteine. O-Acetyl-L-homoserine + Hydrogen sulfide <=> L-Homocysteine + Acetate (R01287, EC 2.5.1.49). Catalysed by O-acetylhomoserine (thiol)-lyase: HRH33_03200.
- 2-Oxosuccinamate <=> Oxaloacetate. 2-Oxosuccinamate + H2O <=> Oxaloacetate + Ammonia (R00348, EC 3.5.1.3). Catalysed by omega-amidase: HRH33_22140.
- 5-Methylcytosine <=> Thymine. 5-Methylcytosine + H2O <=> Thymine + Ammonia (R01411, EC 3.5.4.1). Catalysed by cytosine/creatinine deaminase: codA.
- D-Xylose <=> D-Xylonolactone. D-Xylose + NAD+ <=> D-Xylonolactone + NADH + H+ (R01429, EC 1.1.1.175). Catalysed by D-xylose 1-dehydrogenase: HRH33_11340.
- D-Xylose <=> D-Xylulose (R01432, EC 5.3.1.5). Catalysed by xylose isomerase: xylA.
- Cob(I)alamin <=> Cobamide coenzyme. ATP + Cob(I)alamin <=> Triphosphate + Cobamide coenzyme (R01492, EC 2.5.1.17). Catalysed by cob(I)alamin adenosyltransferase: HRH33_21530; cob(I)alamin adenosyltransferase: cobO.
- 2-Amino-2-deoxy-D-gluconate <=> 2-Dehydro-3-deoxy-D-gluconate. 2-Amino-2-deoxy-D-gluconate <=> 2-Dehydro-3-deoxy-D-gluconate + Ammonia (R01544, EC 4.3.1.9). Catalysed by glucosaminate ammonia-lyase: trxB (HRH33_22510).
- Deoxycytidine <=> dCMP. dCMP + H2O <=> Deoxycytidine + Orthophosphate (R01664, EC 3.1.3.5, 3.1.3.89). Catalysed by 5'-nucleotidase: HRH33_09425; 5'/3'-nucleotidase: surE; 5'-nucleotidase: HRH33_08615.
- Pyridoxal <=> Pyridoxamine. Pyridoxamine + H2O + Oxygen <=> Pyridoxal + Ammonia + Hydrogen peroxide (R01710, EC 1.4.3.5). Catalysed by pyridoxamine 5'-phosphate oxidase: pdxH.
- Pyridoxal <=> Pyridoxine. Pyridoxine + Oxygen <=> Pyridoxal + Hydrogen peroxide (R01711, EC 1.4.3.5). Catalysed by pyridoxamine 5'-phosphate oxidase: pdxH.
- (R)-S-Lactoylglutathione <=> (R)-Lactate. (R)-S-Lactoylglutathione + H2O <=> Glutathione + (R)-Lactate (R01736, EC 3.1.2.6). Catalysed by hydroxyacylglutathione hydrolase: HRH33_05490, gloB (HRH33_12065).
- 2-Keto-D-gluconic acid <=> D-Gluconic acid. D-Gluconic acid + NADP+ <=> 2-Keto-D-gluconic acid + NADPH + H+ (R01739, EC 1.1.1.215). Catalysed by glyoxylate/hydroxypyruvate/2-ketogluconate reductase: HRH33_05685.
- 2-Keto-D-gluconic acid <=> D-Gluconic acid. D-Gluconic acid + FAD <=> 2-Keto-D-gluconic acid + FADH2 (R01741, EC 1.1.99.3). Catalysed by gluconate 2-dehydrogenase alpha chain: HRH33_01155; gluconate 2-dehydrogenase gamma chain: HRH33_01150.
- O-Acetyl-L-homoserine <=> L-Homoserine. Acetyl-CoA + L-Homoserine <=> CoA + O-Acetyl-L-homoserine (R01776, EC 2.3.1.31). Catalysed by homoserine O-acetyltransferase/O-succinyltransferase: HRH33_25410.
- Quinate <=> 3-Dehydroquinate. Quinate + NAD+ <=> 3-Dehydroquinate + NADH + H+ (R01872, EC 1.1.1.24). Catalysed by quinate/shikimate dehydrogenase (NAD+): HRH33_23350.
- Quinate <=> 3-Dehydroquinate. Quinate + PQQ <=> PQQH2 + 3-Dehydroquinate (R01873, EC 1.1.5.8). Catalysed by quinate dehydrogenase (quinone): HRH33_11255.
- O-Acetyl-L-homoserine <=> L-Homocysteine. O-Acetyl-L-homoserine + Thiosulfate + Thioredoxin + H+ <=> L-Homocysteine + Sulfite + Thioredoxin disulfide + Acetate (R02026). Catalysed by O-acetylhomoserine (thiol)-lyase: HRH33_03200.
- Mannitol <=> D-Mannitol 1-phosphate. D-Mannitol 1-phosphate + H2O <=> Mannitol + Orthophosphate (R02167, EC 3.1.3.22). Catalysed by mannitol-1-/sugar-/sorbitol-6-phosphatase: HRH33_18035.
- Nicotinamide-beta-riboside <=> Nicotinamide D-ribonucleotide. Nicotinamide D-ribonucleotide + H2O <=> Nicotinamide-beta-riboside + Orthophosphate (R02323, EC 3.1.3.5). Catalysed by 5'-nucleotidase: HRH33_09425; 5'/3'-nucleotidase: surE.
- Nicotinamide D-ribonucleotide <=> NAD+. NAD+ + H2O <=> AMP + Nicotinamide D-ribonucleotide (R00103, EC 3.6.1.22, 3.6.1.9). Catalysed by NAD+ diphosphatase: nudC; nucleoside triphosphate diphosphatase: mazG.
- Nicotinamide D-ribonucleotide <=> NAD+. ATP + Nicotinamide D-ribonucleotide <=> Diphosphate + NAD+ (R00137, EC 2.7.7.18). Catalysed by nicotinate-nucleotide adenylyltransferase: nadD.
- Nicotinamide D-ribonucleotide <=> Nicotinate D-ribonucleotide. Nicotinamide D-ribonucleotide + H2O <=> Nicotinate D-ribonucleotide + Ammonia (R02322, EC 3.5.1.42). Catalysed by nicotinamide-nucleotide amidase: HRH33_06770, HRH33_11130.
- Deoxyuridine <=> dUMP. dUMP + H2O <=> Deoxyuridine + Orthophosphate (R02102, EC 3.1.3.5, 3.1.3.89). Catalysed by 5'-nucleotidase: HRH33_09425; 5'/3'-nucleotidase: surE; 5'-nucleotidase: HRH33_08615.
- (R)-S-Lactoylglutathione <=> Methylglyoxal. (R)-S-Lactoylglutathione <=> Glutathione + Methylglyoxal (R02530, EC 4.4.1.5). Catalysed by lactoylglutathione lyase: gloA (HRH33_14230).
- 2-Keto-D-gluconic acid <=> 6-Phospho-2-dehydro-D-gluconate. ATP + 2-Keto-D-gluconic acid <=> ADP + 6-Phospho-2-dehydro-D-gluconate (R02658, EC 2.7.1.13). Catalysed by dehydrogluconokinase: HRH33_12400.
- 6-Phospho-2-dehydro-D-gluconate <=> 6-Phospho-D-gluconate. 6-Phospho-D-gluconate + NAD+ <=> 6-Phospho-2-dehydro-D-gluconate + NADH + H+ (R02032, EC 1.1.1.43). Catalysed by phosphogluconate 2-dehydrogenase: HRH33_12390.
- 6-Phospho-2-dehydro-D-gluconate <=> 6-Phospho-D-gluconate. 6-Phospho-D-gluconate + NADP+ <=> 6-Phospho-2-dehydro-D-gluconate + NADPH + H+ (R02034, EC 1.1.1.43). Catalysed by phosphogluconate 2-dehydrogenase: HRH33_12390.
- beta-D-Fructose 6-phosphate <=> alpha-D-Glucose 6-phosphate. alpha-D-Glucose 6-phosphate <=> beta-D-Fructose 6-phosphate (R02740, EC 5.3.1.9). Catalysed by glucose-6-phosphate isomerase: pgi.
- 2-Deoxy-D-ribose 5-phosphate <=> Deoxyribose. 2-Deoxy-D-ribose 5-phosphate + ADP <=> Deoxyribose + ATP (R02750, EC 2.7.1.15). Catalysed by ribokinase: rbsK.
- 3-Oxoacyl-[acyl-carrier protein] <=> (3R)-3-Hydroxyacyl-[acyl-carrier protein]. (3R)-3-Hydroxyacyl-[acyl-carrier protein] + NADP+ <=> 3-Oxoacyl-[acyl-carrier protein] + NADPH + H+ (R02767, EC 1.1.1.100). Catalysed by 3-oxoacyl-[acyl-carrier protein] reductase: fabG, HRH33_04120, HRH33_06220, HRH33_06225, HRH33_10570, HRH33_15315, HRH33_18410, HRH33_20270.
- (3R)-3-Hydroxyacyl-[acyl-carrier protein] <=> trans-2,3-Dehydroacyl-[acyl-carrier protein]. (3R)-3-Hydroxyacyl-[acyl-carrier protein] <=> trans-2,3-Dehydroacyl-[acyl-carrier protein] + H2O (R10208, EC 4.2.1.59). Catalysed by 3-hydroxyacyl-[acyl-carrier protein] dehydratase / trans-2-decenoyl-[acyl-carrier protein] isomerase: fabA; 3-hydroxyacyl-[acyl-carrier-protein] dehydratase: fabZ.
- UDP-N-acetylmuramoyl-L-alanine <=> UDP-N-acetylmuramoyl-L-alanyl-D-glutamate. ATP + UDP-N-acetylmuramoyl-L-alanine + D-Glutamate <=> ADP + Orthophosphate + UDP-N-acetylmuramoyl-L-alanyl-D-glutamate (R02783, EC 6.3.2.9). Catalysed by UDP-N-acetylmuramoylalanine--D-glutamate ligase: HRH33_05570.
- UDP-N-acetylmuramoyl-L-alanyl-gamma-D-glutamyl-L-lysine <=> UDPMurNAc(oyl-L-Ala-D-gamma-Glu-L-Lys-D-Ala-D-Ala). ATP + UDP-N-acetylmuramoyl-L-alanyl-gamma-D-glutamyl-L-lysine + D-Alanyl-D-alanine <=> ADP + Orthophosphate + UDPMurNAc(oyl-L-Ala-D-gamma-Glu-L-Lys-D-Ala-D-Ala) (R04573, EC 6.3.2.10). Catalysed by UDP-N-acetylmuramoyl-tripeptide--D-alanyl-D-alanine ligase: HRH33_05560.
- UDPMurNAc(oyl-L-Ala-D-gamma-Glu-L-Lys-D-Ala-D-Ala) <=> MurAc(oyl-L-Ala-D-gamma-Glu-L-Lys-D-Ala-D-Ala)-diphospho-undecaprenol. UDPMurNAc(oyl-L-Ala-D-gamma-Glu-L-Lys-D-Ala-D-Ala) + di-trans,poly-cis-Undecaprenyl phosphate <=> UMP + MurAc(oyl-L-Ala-D-gamma-Glu-L-Lys-D-Ala-D-Ala)-diphospho-undecaprenol (R05629, EC 2.7.8.13). Catalysed by phospho-N-acetylmuramoyl-pentapeptide-transferase: HRH33_05565.
- MurAc(oyl-L-Ala-D-gamma-Glu-L-Lys-D-Ala-D-Ala)-diphospho-undecaprenol <=> Undecaprenyl-diphospho-N-acetylmuramoyl-(N-acetylglucosamine)-L-alanyl-gamma-D-glutamyl-L-lysyl-D-alanyl-D-alanine. MurAc(oyl-L-Ala-D-gamma-Glu-L-Lys-D-Ala-D-Ala)-diphospho-undecaprenol + UDP-N-acetyl-alpha-D-glucosamine <=> Undecaprenyl-diphospho-N-acetylmuramoyl-(N-acetylglucosamine)-L-alanyl-gamma-D-glutamyl-L-lysyl-D-alanyl-D-alanine + UDP (R05662, EC 2.4.1.227). Catalysed by UDP-N-acetylglucosamine--N-acetylmuramyl-(pentapeptide) pyrophosphoryl-undecaprenol N-acetylglucosamine transferase: murG.
- XTP <=> Xanthosine 5'-phosphate. XTP + H2O <=> Xanthosine 5'-phosphate + Diphosphate (R02720, EC 3.6.1.66). Catalysed by XTP/dITP diphosphohydrolase: rdgB.
- Pantetheine <=> Pantetheine 4'-phosphate. ATP + Pantetheine <=> ADP + Pantetheine 4'-phosphate (R02971, EC 2.7.1.33). Catalysed by type III pantothenate kinase: HRH33_24250.
- UDP-N-acetylmuramoyl-L-alanine <=> UDP-N-acetylmuramate. ATP + UDP-N-acetylmuramate + L-Alanine <=> ADP + Orthophosphate + UDP-N-acetylmuramoyl-L-alanine (R03193, EC 6.3.2.8). Catalysed by UDP-N-acetylmuramate--alanine ligase: murC (HRH33_05585).
- 2-Carboxy-2,5-dihydro-5-oxofuran-2-acetate <=> 3-Carboxy-cis,cis-muconate (R03307, EC 5.5.1.2). Catalysed by 3-carboxy-cis,cis-muconate cycloisomerase: HRH33_07635.
- 3-Carboxy-cis,cis-muconate <=> 3,4-Dihydroxybenzoate. 3,4-Dihydroxybenzoate + Oxygen <=> 3-Carboxy-cis,cis-muconate (R01631, EC 1.13.11.3). Catalysed by protocatechuate 3,4-dioxygenase, alpha subunit: pcaG (HRH33_07625); protocatechuate 3,4-dioxygenase, beta subunit: pcaH (HRH33_07620).
- 1-(1-Alkenyl)-sn-glycero-3-phosphoethanolamine <=> sn-Glycero-3-phosphoethanolamine. 1-(1-Alkenyl)-sn-glycero-3-phosphoethanolamine + H2O <=> Aldehyde + sn-Glycero-3-phosphoethanolamine (R03415, EC 3.3.2.2). Catalysed by alkenylglycerophosphocholine hydrolase: HRH33_06185.
- 2-Carboxy-2,5-dihydro-5-oxofuran-2-acetate <=> 2-Oxo-2,3-dihydrofuran-5-acetate. 2-Carboxy-2,5-dihydro-5-oxofuran-2-acetate <=> 2-Oxo-2,3-dihydrofuran-5-acetate + CO2 (R03470, EC 4.1.1.44). Catalysed by 4-carboxymuconolactone decarboxylase: HRH33_05160, pcaC (HRH33_07645).
- 3'-AMP <=> Adenosine. 3'-AMP + H2O <=> Adenosine + Orthophosphate (R01562, EC 3.1.3.6). Catalysed by 5'/3'-nucleotidase: surE.
- 3'-UMP <=> Uridine. 3'-UMP + H2O <=> Uridine + Orthophosphate (R01877, EC 3.1.3.6). Catalysed by 5'/3'-nucleotidase: surE.
- Cyanate <=> Carbamate. Cyanate + H+ + HCO3- <=> CO2 + Carbamate (R03546, EC 4.2.1.104). Catalysed by cyanate lyase: cynS (HRH33_13490).
- Carbamate <=> Carbamoyl phosphate. ATP + Carbamate <=> ADP + Carbamoyl phosphate (R01395, EC 2.7.2.2, 6.3.5.5). Catalysed by carbamate kinase: arcC; carbamoyl-phosphate synthase large subunit: carB; carbamoyl-phosphate synthase small subunit: carA.
- L-Selenocysteine <=> L-Alanine + Hydrogen selenide. L-Selenocysteine + Reduced acceptor <=> Hydrogen selenide + L-Alanine + Acceptor (R03599, EC 4.4.1.16). Catalysed by cysteine desulfurase / selenocysteine lyase: HRH33_07565.
- Hydrogen selenide <=> Selenophosphoric acid. ATP + Hydrogen selenide + H2O <=> AMP + Selenophosphoric acid + Orthophosphate (R03595, EC 2.7.9.3). Catalysed by selenide, water dikinase: selD (HRH33_10800).
- Glutaminyl-tRNA <=> L-Glutamine. ATP + L-Glutamine + tRNA(Gln) <=> AMP + Diphosphate + Glutaminyl-tRNA (R03652, EC 6.1.1.18). Catalysed by glutaminyl-tRNA synthetase: HRH33_16985.
- Phylloquinone <=> Phylloquinol. Phylloquinone + NADH + H+ <=> Phylloquinol + NAD+ (R03816, EC 1.6.5.2). Catalysed by NAD(P)H dehydrogenase (quinone): HRH33_12670; NAD(P)H dehydrogenase (quinone): wrbA.
- Glutaminyl-tRNA <=> L-Glutamyl-tRNA(Gln). Glutaminyl-tRNA + L-Glutamate + Orthophosphate + ADP <=> L-Glutamyl-tRNA(Gln) + L-Glutamine + ATP + H2O (R03905, EC 6.3.5.7). Catalysed by aspartyl-tRNA(Asn)/glutamyl-tRNA(Gln) amidotransferase subunit A: gatA (HRH33_05180), HRH33_06205; aspartyl-tRNA(Asn)/glutamyl-tRNA(Gln) amidotransferase subunit B: gatB (HRH33_05175); aspartyl-tRNA(Asn)/glutamyl-tRNA(Gln) amidotransferase subunit C: gatC (HRH33_05185).
- 3'-CMP <=> Cytidine. 3'-CMP + H2O <=> Cytidine + Orthophosphate (R02370, EC 3.1.3.6). Catalysed by 5'/3'-nucleotidase: surE.
- 2-Hydroxyglutarate <=> 2-Hydroxyglutaryl-CoA. Acetyl-CoA + 2-Hydroxyglutarate <=> Acetate + 2-Hydroxyglutaryl-CoA (R04000, EC 2.8.3.12). Catalysed by glutaconate CoA-transferase, subunit A: HRH33_07605; glutaconate CoA-transferase, subunit B: HRH33_07610.
- 3-Hydroxyisovaleryl-CoA <=> 3-Methylcrotonyl-CoA. 3-Hydroxyisovaleryl-CoA <=> 3-Methylcrotonyl-CoA + H2O (R04137, EC 4.2.1.17). Catalysed by enoyl-CoA hydratase: HRH33_14055; 3-hydroxyacyl-CoA dehydrogenase / enoyl-CoA hydratase / 3-hydroxybutyryl-CoA epimerase: HRH33_20325; 3-hydroxyacyl-CoA dehydrogenase / enoyl-CoA hydratase / 3-hydroxybutyryl-CoA epimerase / enoyl-CoA isomerase: fadB.
- 2-Aminoethylphosphonate <=> Phosphonoacetaldehyde. 2-Aminoethylphosphonate + Pyruvate <=> Phosphonoacetaldehyde + L-Alanine (R04152, EC 2.6.1.37). Catalysed by 2-aminoethylphosphonate-pyruvate transaminase: HRH33_17160.
- (2S,3S)-3-Hydroxy-2-methylbutanoyl-CoA <=> 2-Methylacetoacetyl-CoA. (2S,3S)-3-Hydroxy-2-methylbutanoyl-CoA + NAD+ <=> 2-Methylacetoacetyl-CoA + NADH + H+ (R04203, EC 1.1.1.35). Catalysed by 3-hydroxyacyl-CoA dehydrogenase / enoyl-CoA hydratase / 3-hydroxybutyryl-CoA epimerase: HRH33_20325; 3-hydroxyacyl-CoA dehydrogenase / enoyl-CoA hydratase / 3-hydroxybutyryl-CoA epimerase / enoyl-CoA isomerase: fadB.
- (2S,3S)-3-Hydroxy-2-methylbutanoyl-CoA <=> 2-Methylbut-2-enoyl-CoA. (2S,3S)-3-Hydroxy-2-methylbutanoyl-CoA <=> 2-Methylbut-2-enoyl-CoA + H2O (R04204, EC 4.2.1.17). Catalysed by enoyl-CoA hydratase: HRH33_14055; 3-hydroxyacyl-CoA dehydrogenase / enoyl-CoA hydratase / 3-hydroxybutyryl-CoA epimerase: HRH33_20325; 3-hydroxyacyl-CoA dehydrogenase / enoyl-CoA hydratase / 3-hydroxybutyryl-CoA epimerase / enoyl-CoA isomerase: fadB.
- 2-Methylbut-2-enoyl-CoA <=> (S)-2-Methylbutanoyl-CoA. (S)-2-Methylbutanoyl-CoA + Acceptor <=> 2-Methylbut-2-enoyl-CoA + Reduced acceptor (R03172, EC 1.3.8.1, 1.3.8.7). Catalysed by butyryl-CoA dehydrogenase: HRH33_14060; acyl-CoA dehydrogenase: HRH33_17045, HRH33_17860, HRH33_19915.
- L-Selenocystathionine <=> Selenohomocysteine. L-Selenocystathionine + H2O <=> Selenohomocysteine + Ammonia + Pyruvate (R04941, EC 4.4.1.13). Catalysed by cysteine-S-conjugate beta-lyase: HRH33_12775.
- Selenohomocysteine <=> L-Selenomethionine. Selenohomocysteine + 5-Methyltetrahydropteroyltri-L-glutamate <=> L-Selenomethionine + Tetrahydropteroyltri-L-glutamate (R09365, EC 2.1.1.13, 2.1.1.14). Catalysed by 5-methyltetrahydrofolate--homocysteine methyltransferase: metH; 5-methyltetrahydropteroyltriglutamate--homocysteine methyltransferase: metE.
- L-Selenomethionine <=> Methaneselenol. L-Selenomethionine + H2O <=> Methaneselenol + Ammonia + 2-Oxobutanoate (R04770, EC 4.4.1.11). Catalysed by methionine-gamma-lyase: HRH33_15680.
- L-Selenomethionine <=> Selenomethionyl-tRNA(Met). ATP + L-Selenomethionine + tRNA(Met) <=> AMP + Diphosphate + Selenomethionyl-tRNA(Met) (R04773, EC 6.1.1.10). Catalysed by methionyl-tRNA synthetase: metG (HRH33_06650).
- Guanosine 3'-phosphate <=> Guanosine. Guanosine 3'-phosphate + H2O <=> Guanosine + Orthophosphate (R02148, EC 3.1.3.6). Catalysed by 5'/3'-nucleotidase: surE.
- Ethanol <=> Acetaldehyde. Ethanol + 2 Ferricytochrome c <=> 2 Ferrocytochrome c + Acetaldehyde + 2 H+ (R05198, EC 1.1.2.8). Catalysed by alcohol dehydrogenase (cytochrome c): HRH33_17405, HRH33_17430.
- trans-3-Chloroallyl aldehyde <=> trans-3-Chloro-2-propene-1-ol. trans-3-Chloro-2-propene-1-ol + NAD+ <=> trans-3-Chloroallyl aldehyde + NADH + H+ (R05233, EC 1.1.1.1). Catalysed by S-(hydroxymethyl)glutathione dehydrogenase / alcohol dehydrogenase: HRH33_07280; alcohol dehydrogenase: yiaY.
- cis-3-Chloroallyl aldehyde <=> cis-3-Chloro-2-propene-1-ol. cis-3-Chloro-2-propene-1-ol + NAD+ <=> cis-3-Chloroallyl aldehyde + NADH + H+ (R05234, EC 1.1.1.1). Catalysed by S-(hydroxymethyl)glutathione dehydrogenase / alcohol dehydrogenase: HRH33_07280; alcohol dehydrogenase: yiaY.
- Chloroacetaldehyde <=> 2-Chloroethanol. 2-Chloroethanol + 2 Ferricytochrome c <=> Chloroacetaldehyde + 2 Ferrocytochrome c + 2 H+ (R05285, EC 1.1.2.8). Catalysed by alcohol dehydrogenase (cytochrome c): HRH33_17405, HRH33_17430.
- Chloroacetic acid <=> Glycolate. Chloroacetic acid + H2O <=> Glycolate + Hydrochloric acid (R05287, EC 3.8.1.2). Catalysed by 2-haloacid dehalogenase: HRH33_08915.
- cis-2-Chloro-4-carboxymethylenebut-2-en-1,4-olide <=> 2-Chloromaleylacetate. cis-2-Chloro-4-carboxymethylenebut-2-en-1,4-olide + H2O <=> 2-Chloromaleylacetate (R05511, EC 3.1.1.45). Catalysed by carboxymethylenebutenolidase: HRH33_15085.
- D-Galactarate <=> 5-Dehydro-4-deoxy-D-glucarate. D-Galactarate <=> 5-Dehydro-4-deoxy-D-glucarate + H2O (R05608, EC 4.2.1.42). Catalysed by galactarate dehydratase: garD (HRH33_05150).
- Cobalt-precorrin 3 <=> Cobalt-precorrin 4. Cobalt-precorrin 3 + S-Adenosyl-L-methionine <=> Cobalt-precorrin 4 + S-Adenosyl-L-homocysteine (R05809, EC 2.1.1.131). Catalysed by cobalt-precorrin 5A hydrolase / cobalt-factor III methyltransferase / precorrin-3B C17-methyltransferase: cobJ.
- L-Allothreonine <=> Glycine. L-Allothreonine <=> Glycine + Acetaldehyde (R06171, EC 4.1.2.48). Catalysed by threonine aldolase: ltaE, HRH33_24815.
- 4-Fluoromuconolactone <=> 2-Maleylacetate. 4-Fluoromuconolactone + H2O <=> 2-Maleylacetate + Hydrofluoric acid (R08121, EC 3.1.1.45). Catalysed by carboxymethylenebutenolidase: HRH33_15085.
- Ethanol <=> Acetaldehyde. Ethanol + Ubiquinone <=> Acetaldehyde + Ubiquinol (R09479, EC 1.1.5.5). Catalysed by alcohol dehydrogenase (quinone), cytochrome c subunit: HRH33_01160, HRH33_11135.
- 1D-chiro-Inositol <=> 1-Keto-D-chiro-inositol. 1D-chiro-Inositol + NAD+ <=> 1-Keto-D-chiro-inositol + NADH + H+ (R09951, EC 1.1.1.369). Catalysed by myo-inositol 2-dehydrogenase / D-chiro-inositol 1-dehydrogenase: HRH33_11915, HRH33_14895.
- Linamarin <=> Acetone cyanohydrin. Linamarin + H2O <=> Acetone cyanohydrin + beta-D-Glucose (R10040, EC 3.2.1.21). Catalysed by beta-glucosidase: bglX, HRH33_17760.
- (2-Amino-1-hydroxyethyl)phosphonate <=> Glycine. (2-Amino-1-hydroxyethyl)phosphonate + Oxygen <=> Glycine + Orthophosphate (R10722, EC 1.13.11.78). Catalysed by 2-amino-1-hydroxyethylphosphonate dioxygenase (glycine-forming): HRH33_25590.
- (S)-2-Aminobutanoate <=> 2-Oxobutanoate. (S)-2-Aminobutanoate + 2-Oxoglutarate <=> 2-Oxobutanoate + L-Glutamate (R10991, EC 2.6.1.42). Catalysed by branched-chain amino acid aminotransferase: HRH33_17535.
- (S)-2-Aminobutanoate <=> gamma-L-Glutamyl-L-2-aminobutyrate. ATP + L-Glutamate + (S)-2-Aminobutanoate <=> ADP + Orthophosphate + gamma-L-Glutamyl-L-2-aminobutyrate (R10993, EC 6.3.2.2). Catalysed by glutamate---cysteine ligase: HRH33_02140.
- gamma-L-Glutamyl-L-2-aminobutyrate <=> Ophthalmate. ATP + gamma-L-Glutamyl-L-2-aminobutyrate + Glycine <=> ADP + Orthophosphate + Ophthalmate (R10994, EC 6.3.2.3). Catalysed by glutathione synthase: gshB.
- H. pylori KDO2-lipid IVA <=> Stearoyl-KDO2-lipid IVA. Octadecanoyl-[acyl-carrier protein] + H. pylori KDO2-lipid IVA <=> Stearoyl-KDO2-lipid IVA + Acyl-carrier protein (R12193, EC 2.3.1.-). Catalysed by Kdo2-lipid IVA lauroyltransferase/acyltransferase: HRH33_00960, HRH33_18925.
- Acyl-[acyl-carrier protein] <=> Acyl phosphate. Acyl-[acyl-carrier protein] + Orthophosphate <=> Acyl phosphate + Acyl-carrier protein (R12240, EC 2.3.1.274). Catalysed by phosphate acyltransferase: plsX (HRH33_20560).
- Daidzin <=> Daidzein. Daidzin + H2O <=> Daidzein + beta-D-Glucose (R13051, EC 3.2.1.21). Catalysed by beta-glucosidase: bglX, HRH33_17760.
- Acyl-[acyl-carrier protein] + Malonyl-[acyl-carrier protein] <=> 3-Oxoacyl-[acyl-carrier protein] + CO2 + Acyl-carrier protein (R02768, EC 2.3.1.179, 2.3.1.41). Catalysed by 3-oxoacyl-[acyl-carrier-protein] synthase I: HRH33_03055, fabB; 3-oxoacyl-[acyl-carrier-protein] synthase II: HRH33_03040, fabF.

Other genes on the map:
- ccoN (HRH33_19835): cytochrome-c oxidase, cbb3-type subunit I [K00404; EC 7.1.1.9]
- ccoN (HRH33_19855): cytochrome-c oxidase, cbb3-type subunit I [K00404; EC 7.1.1.9]
- ccoO (HRH33_19840): cytochrome-c oxidase, cbb3-type subunit II [K00405]
- ccoO (HRH33_19860): cytochrome-c oxidase, cbb3-type subunit II [K00405]
- ccoP (HRH33_19850): cytochrome-c oxidase, cbb3-type subunit III [K00406]
- ccoP (HRH33_19870): cytochrome-c oxidase, cbb3-type subunit III [K00406]
- HRH33_19845: cbb3-type cytochrome c oxidase subunit 3 [K00407]
- HRH33_19865: CcoQ/FixQ family Cbb3-type cytochrome c oxidase assembly chaperone [K00407]
- petA (HRH33_05095): ubiquinol-cytochrome c reductase iron-sulfur subunit [K00411; EC 7.1.1.8]
- HRH33_05100: cytochrome bc complex cytochrome b subunit [K00412]
- HRH33_05105: cytochrome c1 [K00413]
- HRH33_01880: fatty acid desaturase [K00507; EC 1.14.19.1]
- atpB (HRH33_00835): F0F1 ATP synthase subunit A [K02108]
- HRH33_00825: F0F1 ATP synthase subunit B [K02109]
- atpE (HRH33_00830): F0F1 ATP synthase subunit C [K02110]
- atpA (HRH33_00815): F0F1 ATP synthase subunit alpha [K02111; EC 7.1.2.2, 7.2.2.1]
- atpD (HRH33_00805): F0F1 ATP synthase subunit beta [K02112; EC 7.1.2.2, 7.2.2.1]
- HRH33_00820: F0F1 ATP synthase subunit delta [K02113]
- HRH33_00800: F0F1 ATP synthase subunit epsilon [K02114]
- atpG (HRH33_00810): F0F1 ATP synthase subunit gamma [K02115]
- HRH33_01195: cytochrome c oxidase assembly protein [K02258]
- ctaD (HRH33_01190): cytochrome c oxidase subunit I [K02274; EC 7.1.1.9]
- coxB (HRH33_01185): cytochrome c oxidase subunit II [K02275; EC 7.1.1.9]
- HRH33_01200: cytochrome c oxidase subunit 3 [K02276; EC 7.1.1.9]
- HRH33_22375: cytochrome o ubiquinol oxidase subunit III [K02299]
- cyoD (HRH33_22370): cytochrome o ubiquinol oxidase subunit IV [K02300]
- waaC (HRH33_03240): lipopolysaccharide heptosyltransferase I [K02841; EC 2.4.99.23]
- waaF (HRH33_03235): lipopolysaccharide heptosyltransferase II [K02843; EC 2.4.99.24]
- HRH33_03245: glycosyltransferase family 4 protein [K02844; EC 2.4.1.-]
- rfaP (HRH33_03250): lipopolysaccharide core heptose(I) kinase RfaP [K02848; EC 2.7.1.235]
- HRH33_05550: penicillin-binding protein 2 [K03587; EC 3.4.16.4]
- mtgA (HRH33_25460): monofunctional biosynthetic peptidoglycan transglycosylase [K03814; EC 2.4.99.28]
- HRH33_04800: NAD(P)/FAD-dependent oxidoreductase [K03885; EC 1.6.5.9]
- mrcB (HRH33_22775): penicillin-binding protein 1B [K05365; EC 2.4.99.28, 3.4.16.4]
- HRH33_02965: penicillin-binding protein 1A [K05366; EC 2.4.99.28, 3.4.16.4]
- pbpC (HRH33_00775): penicillin-binding protein 1C [K05367; EC 2.4.99.28]
- pbpC (HRH33_04000): peptidoglycan glycosyltransferase PbpC [K05367; EC 2.4.99.28]
- mrdA (HRH33_10430): penicillin-binding protein 2 [K05515; EC 3.4.16.4]
- mrdA (HRH33_23665): penicillin-binding protein 2 [K05515; EC 3.4.16.4]
- HRH33_23645: D-alanyl-D-alanine carboxypeptidase [K07258; EC 3.4.16.4]
- dacB (HRH33_05960): D-alanyl-D-alanine carboxypeptidase/D-alanyl-D-alanine-endopeptidase [K07259; EC 3.4.16.4, 3.4.21.-]
- dacB (HRH33_20050): D-alanyl-D-alanine carboxypeptidase/D-alanyl-D-alanine-endopeptidase [K07259; EC 3.4.16.4, 3.4.21.-]
- HRH33_08215: cache domain-containing protein [K08738]
- HRH33_16050: c-type cytochrome [K08738]
- HRH33_22305: cytochrome c family protein [K08738]
- HRH33_17555: lysine N(6)-hydroxylase/L-ornithine N(5)-oxygenase family protein [K10531; EC 1.14.13.195, 1.14.13.196]
- HRH33_06395: glycosyltransferase family 39 protein [K14340; EC 2.4.1.-]
- HRH33_21175: AGE family epimerase/isomerase [K18479; EC 5.3.1.31]
- HRH33_25565: haloacid dehalogenase-like hydrolase [K21830; EC 3.1.3.75]
- HRH33_15945: SCP2 sterol-binding domain-containing protein [K24843]

Modules complete in this genome:
- Valine/isoleucine biosynthesis, pyruvate => valine / 2-oxobutanoate => isoleucine (M00019)
- Serine biosynthesis, glycerate-3P => serine (M00020)
- Cysteine biosynthesis, serine => cysteine (M00021)
- Shikimate pathway, phosphoenolpyruvate + erythrose-4P => chorismate (M00022)
- Tryptophan biosynthesis, chorismate => tryptophan (M00023)
- Phenylalanine biosynthesis, chorismate => phenylpyruvate => phenylalanine (M00024)
- Riboflavin biosynthesis, plants and bacteria, GTP => riboflavin/FMN/FAD (M00125)
- Tetrahydrofolate biosynthesis, GTP => THF (M00126)
- Histidine biosynthesis, PRPP => histidine (M00026)
- Ornithine biosynthesis, glutamate => ornithine (M00028)
- Pyrimidine degradation, uracil => beta-alanine, thymine => 3-aminoisobutanoate (M00046)
- De novo purine biosynthesis, PRPP + glutamine => IMP (M00048)
- Adenine ribonucleotide biosynthesis, IMP => ADP,ATP (M00049)
- Guanine ribonucleotide biosynthesis, IMP => GDP,GTP (M00050)
- Pyrimidine ribonucleotide biosynthesis, UMP => UDP/UTP,CDP/CTP (M00052)
- Cytochrome c oxidase, cbb3-type (M00156)
- Deoxyribonucleotide biosynthesis, ADP/GDP/CDP/UDP => dATP/dGTP/dCTP/dUTP (M00053)
- Leucine degradation, leucine => acetoacetate + acetyl-CoA (M00036)
- Tyrosine biosynthesis, chorismate => arogenate => tyrosine (M00040)
- beta-Oxidation, acyl-CoA synthesis (M00086)
- CMP-KDO biosynthesis, ribulose-5P => CMP-KDO (M00063)
- Tyrosine degradation, tyrosine => homogentisate (M00044)
- Histidine degradation, histidine => N-formiminoglutamate => glutamate (M00045)
- NADH:quinone oxidoreductase, prokaryotes (M00144)
- Succinate dehydrogenase, prokaryotes (M00149)
- Citrate cycle, first carbon oxidation, oxaloacetate => 2-oxoglutarate (M00010)
- Citrate cycle, second carbon oxidation, 2-oxoglutarate => oxaloacetate (M00011)
- Glycolysis, core module involving three-carbon compounds (M00002)
- Gluconeogenesis, oxaloacetate => fructose-6P (M00003)
- Pentose phosphate pathway (Pentose phosphate cycle) (M00004)
- PRPP biosynthesis, ribose-5P => PRPP (M00005)
- Pentose phosphate pathway, oxidative phase, glucose-6P => ribulose-5P (M00006)
- NAD biosynthesis, aspartate => quinolinate => NAD (M00115)
- Ubiquinone biosynthesis, prokaryotes, chorismate (+ polyprenyl-PP) => ubiquinol (M00117)
- Glutathione biosynthesis, glutamate => glutathione (M00118)
- Pentose phosphate pathway, non-oxidative phase, fructose-6P => ribose-5P (M00007)
- Entner-Doudoroff pathway, glucose-6P => glyceraldehyde-3P + pyruvate (M00008)
- Citrate cycle (TCA cycle, Krebs cycle) (M00009)
- Proline biosynthesis, glutamate => proline (M00015)
- Lysine biosynthesis, succinyl-DAP pathway, aspartate => lysine (M00016)
- Threonine biosynthesis, aspartate => homoserine => threonine (M00018)
- Coenzyme A biosynthesis, pantothenate => CoA (M00120)
- Cobalamin biosynthesis, cobyrinate a,c-diamide => cobalamin (M00122)
- Biotin biosynthesis, pimeloyl-ACP/CoA => biotin (M00123)
- Pyridoxal phosphate biosynthesis, erythrose-4P => pyridoxal-P (M00124)
- Assimilatory sulfate reduction, sulfate => H2S (M00176)
- Cytochrome bc1 complex respiratory unit (M00151)
- Cytochrome c oxidase, prokaryotes (M00155)
- UDP-Glc biosynthesis, Glc => UDP-Glc (M00549)
- Galactonate degradation, De Ley-Doudoroff pathway, galactonate => glycerate-3P (M00552)
- Betaine biosynthesis, choline => betaine (M00555)
- Glycine cleavage system (M00621)
- Cytochrome o ubiquinol oxidase (M00417)
- Dissimilatory nitrate reduction, nitrate => ammonia (M00530)
- Isoleucine biosynthesis, threonine => 2-oxobutanoate => isoleucine (M00570)
- F-type ATPase, prokaryotes and chloroplasts (M00157)
- Leucine biosynthesis, 2-oxoisovalerate => 2-oxoisocaproate (M00432)
- Fatty acid biosynthesis, initiation (M00082)
- Fatty acid biosynthesis, elongation (M00083)
- Pyruvate oxidation, pyruvate => acetyl-CoA (M00307)
- beta-Oxidation (M00087)
- Phosphatidylethanolamine (PE) biosynthesis, PA => PS => PE (M00093)
- Arginine biosynthesis, ornithine => arginine (M00844)
- dTDP-L-Rha biosynthesis, Glc-1P => dTDP-L-Rha (M00793)
- Arginine succinyltransferase pathway, arginine => glutamate (M00879)
- Lipoic acid biosynthesis, plants and bacteria, octanoyl-ACP => dihydrolipoyl-E2/H (M00881)
- Molybdenum cofactor biosynthesis, GTP => molybdenum cofactor (M00880)
- Pyrimidine deoxyribonucleotide biosynthesis, UDP => dTTP (M00938)
- Betaine degradation, bacteria, betaine => pyruvate (M00975)
- D-Arginine racemization, D-arginine => L-arginine (M00947)
- Hydroxyproline degradation, trans-4-hydroxy-L-proline => 2-oxoglutarate (M00948)
- Proline degradation, proline => glutamate (M00970)
- Lysine degradation, bacteria, L-lysine => glutarate => succinate/acetyl-CoA (M00957)
- Guanine ribonucleotide degradation, GMP => Urate (M00959)
- UDP-GlcNAc biosynthesis, prokaryotes, Fru-6P => UDP-GlcNAc (M00909)
- Adenine ribonucleotide degradation, AMP => Urate (M00958)
- Ubiquinone biosynthesis, O2-independent, prokaryotes, chorismate (+ polyprenyl-PP) => ubiquinol (M00989)
- UDP-MurNAc biosynthesis, Fru-6P => UDP-MurNAc (M00995)
- GDP-L-Fuc biosynthesis, GDP-Man => GDP-L-Fuc (M01016)
- PreQ1 biosynthesis, GTP => 7-Aminomethyl-7-deazaguanine (M00988)
- UDP-QuiNAc biosynthesis, UDP-GlcNAc => UDP-QuiNAc (M01009)
- UDP-MurNAc biosynthesis, anhMurNAc => UDP-MurNAc (M00996)
- Methylcitrate cycle (M00982)
- GDP-Man biosynthesis, Fru-6P => GDP-Man (M01000)

Related pathways:
- Glycolysis / Gluconeogenesis; Citrate cycle (TCA cycle); Pentose phosphate pathway; Pentose and glucuronate interconversions; Fructose and mannose metabolism; Galactose metabolism; Ascorbate and aldarate metabolism; Fatty acid biosynthesis; Fatty acid degradation; Ubiquinone and other terpenoid-quinone biosynthesis; Oxidative phosphorylation; Arginine biosynthesis; Purine metabolism; Pyrimidine metabolism; Alanine, aspartate and glutamate metabolism; Glycine, serine and threonine metabolism; Monobactam biosynthesis; Cysteine and methionine metabolism; Valine, leucine and isoleucine degradation; Valine, leucine and isoleucine biosynthesis; Lysine biosynthesis; Lysine degradation; Arginine and proline metabolism; Carbapenem biosynthesis; Histidine metabolism; Tyrosine metabolism; Phenylalanine metabolism; Chlorocyclohexane and chlorobenzene degradation; Benzoate degradation; Fluorobenzoate degradation; Tryptophan metabolism; Phenylalanine, tyrosine and tryptophan biosynthesis; Novobiocin biosynthesis; beta-Alanine metabolism; Taurine and hypotaurine metabolism; Phosphonate and phosphinate metabolism; Selenocompound metabolism; Cyanoamino acid metabolism; D-Amino acid metabolism; Glutathione metabolism; Starch and sucrose metabolism; Amino sugar and nucleotide sugar metabolism; Streptomycin biosynthesis; Polyketide sugar unit biosynthesis; Acarbose and validamycin biosynthesis; Lipopolysaccharide biosynthesis; O-Antigen nucleotide sugar biosynthesis; Exopolysaccharide biosynthesis; Peptidoglycan biosynthesis; Teichoic acid biosynthesis; Glycerolipid metabolism; Inositol phosphate metabolism; Glycerophospholipid metabolism; Ether lipid metabolism; alpha-Linolenic acid metabolism; Pyruvate metabolism; Toluene degradation; Chloroalkane and chloroalkene degradation; Naphthalene degradation; Aminobenzoate degradation; Glyoxylate and dicarboxylate metabolism; Nitrotoluene degradation; Propanoate metabolism; Styrene degradation; Butanoate metabolism; C5-Branched dibasic acid metabolism; One carbon pool by folate; Methane metabolism; Carbon fixation by Calvin cycle; Other carbon fixation pathways; Thiamine metabolism; Riboflavin metabolism; Vitamin B6 metabolism; Nicotinate and nicotinamide metabolism; Pantothenate and CoA biosynthesis; Biotin metabolism; Lipoic acid metabolism; Folate biosynthesis; Atrazine degradation; Porphyrin metabolism; Terpenoid backbone biosynthesis; Pinene, camphor and geraniol degradation; Nitrogen metabolism; Sulfur metabolism; Caprolactam degradation; Degradation of flavonoids; Biosynthesis of various plant secondary metabolites; Biosynthesis of unsaturated fatty acids; Biosynthesis of siderophore group nonribosomal peptides
